EMBL GEMs Alkaliphilus transvaalensis ATCC 700919: Cysteine Metabolism
Organism: Alkaliphilus transvaalensis ATCC 700919
14 reactions and 14 genes.
The model file names no subsystems; reactions are grouped by the subsystem or pathway that their identifiers have in BiGG, VMH, KEGG or MetaCyc, so a group may be only a fragment of its pathway.

1. Alanyl aminopeptidase (cys-gly), EC 3.4.13.18
   Cys-Gly + H2O → L-Cysteine + Glycine  (cytosol)
   Genes: WP_026475809.1

2. Cysteine synthase  Thiosulfate, EC 2.5.1.47, 2.5.1.49, 4.2.99.8
   O-Acetyl-L-serine + Reduced thioredoxin + Thiosulfate ⇌ Acetate + L-Cysteine + H+ + Sulfite + Oxidized thioredoxin  (cytosol)
   Genes: WP_026477973.1

3. Cysteine Desulfhydrase, EC 4.4.1.8
   L-Cysteine + H2O → Hydrogen sulfide + Ammonium + Pyruvate  (cytosol)
   Genes: WP_026475922.1 or WP_026476823.1 or WP_026477946.1

4. Cysteine synthase, EC 2.5.1.65
   O-Acetyl-L-serine + Hydrogen sulfide → Acetate + L-Cysteine + H+  (cytosol)
   Genes: WP_026475923.1 or WP_026477844.1 or WP_026477959.1 or WP_026477973.1

5. Cysteine desulfurase
   L-Cysteine → L-Alanine + Sulfur  (cytosol)
   Genes: WP_026475809.1

6. Cysteine synthase, EC 2.5.1.47, 2.5.1.65
   O-Acetyl-L-serine + Hydrogen sulfide → Acetate + L-Cysteine  (cytosol)
   Genes: WP_026477973.1

7. Sulfate adenyltransferase, EC 2.7.7.4
   ATP + GTP + H2O + Sulfate → Adenosine 5'-phosphosulfate + GDP + Phosphate + Diphosphate  (cytosol)
   Genes: WP_026475728.1

8. Adenylyl-sulfate kinase, EC 2.7.1.25
   Adenosine 5'-phosphosulfate + ATP → ADP + H+ + 3'-Phosphoadenylyl sulfate  (cytosol)

9. Phosphoadenylyl-sulfate reductase (thioredoxin), EC 1.8.4.8
   3'-Phosphoadenylyl sulfate + Reduced thioredoxin → 2 H+ + Adenosine 3',5'-bisphosphate + Sulfite + Oxidized thioredoxin  (cytosol)
   Genes: WP_026477794.1

10. 3',5'-bisphosphate nucleotidase, EC 3.1.3.7
   H2O + Adenosine 3',5'-bisphosphate → AMP + Phosphate  (cytosol)
   Genes: WP_026477911.1

11. Phosphoadenylyl-sulfate reductase (glutaredoxin), EC 1.8.4.8
   Glutaredoxin (reduced) + 3'-Phosphoadenylyl sulfate → Glutaredoxin (oxidized) + 2 H+ + Adenosine 3',5'-bisphosphate + Sulfite  (cytosol)
   Genes: WP_026477176.1

12. Serine O-acetyltransferase, EC 2.3.1.30
   Acetyl-CoA + L-Serine ⇌ O-Acetyl-L-serine + CoA  (cytosol)
   Genes: WP_026478120.1

13. O-acetyl-L-serine sulfhydrylase, EC 2.5.1.47
   O-Acetyl-L-serine + Thiosulfate → Acetate + S-Sulfo-L-cysteine  (cytosol)
   Genes: WP_026476000.1 or WP_026477973.1

14. S-sulfo-L-cysteine sulfite lyase
   2 Reduced glutathione + S-Sulfo-L-cysteine → L-Cysteine + Oxidized glutathione + H+ + Sulfite  (cytosol)

Genes: WP_026477973.1, WP_026475809.1, WP_026477911.1, WP_026475922.1, WP_026476823.1, WP_026477946.1, WP_026475923.1, WP_026477844.1, WP_026477959.1, WP_026477794.1, WP_026477176.1, WP_026475728.1, WP_026478120.1, WP_026476000.1